iCre1355_hetero (pramotec/GSMN_chlamy): Glycine, serine and threonine metabolism
Organism: Chlamydomonas reinhardtii
39 reactions and 51 genes.

1. alanine---glyoxylate aminotransferase, glyoxysome
   L-Alanine + Glyoxylate => Pyruvate + Glycine  (glyoxysome)
   Genes: Cre03.g182800.t1.1 or Cre16.g650650.t1.1 or Cre06.g294650.t1.2

2. Acetyl-CoA:glycine C-acetyltransferase, EC 2.3.1.29, 2.3.1.37
   Acetyl-CoA + Glycine <=> CoA + L-2-Amino-3-oxobutanoic acid + H+  (glyoxysome)
   Genes: Cre03.g146507.t1.1

3. L-2-amino-3-oxobutanoate decarboxylation (spontaneous), EC 1.1.1.381
   L-2-Amino-3-oxobutanoic acid + H+ => Aminoacetone + CO2  (glyoxysome)

4. amine oxidase, glyoxysomal, EC 1.4.3.21, 1.4.3.4, 1.4.3.6
   Aminoacetone + H2O + O2 + H+ => Methylglyoxal + Ammonium + Hydrogen peroxide  (glyoxysome)
   Genes: Cre09.g389250.t1.2

5. D-Glycerate:NADP+ 2-oxidoreductase
   (R)-Glycerate + NADP+ <=> Hydroxypyruvate + NADPH + H+  (cytosol)
   Genes: Cre16.g689700.t1.1 or Cre02.g087300.t1.1

6. serine---pyruvate transaminase
   L-Serine + Pyruvate <=> Hydroxypyruvate + L-Alanine  (cytosol)
   Genes: Cre01.g005150.t1.1

7. (S)-2-hydroxyglutarate:NAD+ 2-oxidoreductase
   (S)-2-Hydroxyglutarate + NAD+ <=> 2-Oxoglutarate + NADH + H+  (chloroplast)
   Genes: Cre07.g344600.t1.2 or Cre07.g344550.t1.2 or Cre07.g344400.t1.2

8. aspartate aminotransferase, chloroplast, EC 2.6.1.1
   2-Oxoglutarate + L-Aspartate <=> L-Glutamate + Oxaloacetate  (chloroplast)
   Genes: Cre02.g097900.t1.2 or Cre09.g387726.t1.1 or Cre02.g147302.t1.1

9. phosphoserine aminotransferase, EC 2.6.1.52
   3-Phosphohydroxypyruvate + L-Glutamate => O-Phospho-L-serine + 2-Oxoglutarate  (chloroplast)
   Genes: Cre07.g331550.t1.2

10. phosphoserine phosphatase, EC 3.1.3.3
   O-Phospho-L-serine + H2O => L-Serine + Phosphate  (chloroplast)
   Genes: Cre04.g217959.t1.1 or Cre04.g217959.t2.1

11. threonine ammonia-lyase (serine), EC 4.3.1.15, 4.3.1.17, 4.3.1.19
   L-Serine <=> Pyruvate + Ammonium  (chloroplast)
   Genes: Cre02.g073200.t1.2

12. dihydrolipoyl dehydrogenase
   Dihydrolipolprotein + NAD+ => Lipoylprotein + NADH + H+  (mitochondria)
   Genes: Cre18.g749847.t1.1 or Cre18.g749847.t2.1

13. glycine dehydrogenase (decarboxylating), EC 1.4.4.2
   Glycine + Lipoylprotein => S-Aminomethyldihydrolipoylprotein + CO2  (mitochondria)
   Genes: Cre12.g534800.t1.1 and Cre06.g253350.t1.2

14. Glycolate dehydrogenase
   Glycolate + Oxidized ferredoxin => Glyoxylate + Reduced ferredoxin  (mitochondria)
   Genes: Cre12.g559950.t1.2 and Cre06.g288700.t1.2

15. alanine---glyoxylate aminotransferase
   L-Alanine + Glyoxylate => Pyruvate + Glycine  (mitochondria)
   Genes: Cre03.g182800.t1.1 or Cre16.g650650.t1.1 or Cre06.g294650.t1.2

16. glycine hydroxymethyltransferase
   5,10-Methylenetetrahydrofolate + Glycine + H2O <=> 5,6,7,8-Tetrahydrofolate + L-Serine  (mitochondria)
   Genes: Cre09.g411900.t1.1 or Cre06.g293950.t1.2 or Cre16.g664550.t1.2

17. serine--glyoxylate aminotransferase, EC 2.6.1.45
   L-Serine + Glyoxylate <=> Hydroxypyruvate + Glycine  (mitochondria)
   Genes: Cre01.g005150.t1.1

18. glycine---tRNA ligase, mitochondria, EC 6.1.1.14
   ATP + Glycine + tRNA(Gly) => AMP + Diphosphate + Glycyl-tRNA(Gly) + H+  (mitochondria)
   Genes: Cre05.g233800.t1.2

19. glycerate dehydrogenase, mitochondrial, EC 4.2.1.30
   Hydroxypyruvate + NADH + H+ => (R)-Glycerate + NAD+  (mitochondria)
   Genes: Cre06.g295450.t1.2

20. glycine transaminase, EC 2.6.1.4, 2.6.1.44
   Glyoxylate + L-Glutamate => Glycine + 2-Oxoglutarate  (mitochondria)
   Genes: Cre01.g005150.t1.1 or Cre10.g451950.t1.2 or Cre06.g284700.t1.2

21. ATP:(R)-glycerate 3-phosphotransferase, EC 2.7.1.31
   ATP + (R)-Glycerate => ADP + 3-Phospho-D-glycerate + H+  (chloroplast)
   Genes: Cre12.g542300.t1.2

22. phosphoglycerate dehydrogenase, EC 1.1.1.95
   3-Phospho-D-glycerate + NAD+ => 3-Phosphohydroxypyruvate + NADH + H+  (chloroplast)
   Genes: Cre07.g344600.t1.2 or Cre07.g344550.t1.2 or Cre07.g344400.t1.2

23. Phosphoglycolate phosphatase, chloroplast, EC 3.1.3.18
   2-Phosphoglycolate + H2O => Glycolate + Phosphate  (chloroplast)
   Genes: Cre03.g168700.t1.2

24. threonine---tRNA ligase, mitochondria
   ATP + L-Threonine + tRNA(Thr) => AMP + Diphosphate + L-Threonyl-tRNA(Thr) + H+  (mitochondria)
   Genes: Cre06.g273300.t1.2

25. aspartate kinase, EC 2.7.2.4
   ATP + L-Aspartate => ADP + 4-Phospho-L-aspartate  (chloroplast)
   Genes: Cre10.g458500.t1.2 or (Cre18.g749447.t1.1 or Cre18.g749447.t2.1)

26. aspartate-semialdehyde dehydrogenase, EC 1.2.1.11
   4-Phospho-L-aspartate + NADPH + H+ => L-Aspartate 4-semialdehyde + Phosphate + NADP+  (chloroplast)
   Genes: Cre09.g389689.t1.1

27. homoserine dehydrogenase, EC 1.1.1.3
   L-Aspartate 4-semialdehyde + NADPH + H+ => L-Homoserine + NADP+  (chloroplast)
   Genes: Cre02.g109550.t1.2 or (Cre18.g749447.t1.1 or Cre18.g749447.t2.1)

28. homoserine kinase, EC 2.7.1.39
   ATP + L-Homoserine => ADP + O-Phospho-L-homoserine + H+  (chloroplast)
   Genes: Cre02.g082200.t1.1

29. threonine synthase, EC 4.2.3.1
   O-Phospho-L-homoserine + H2O => L-Threonine + Phosphate  (chloroplast)
   Genes: Cre10.g451900.t1.1

30. threonine aldolase, EC 4.1.2.48, 4.1.2.5
   L-Threonine <=> Glycine + Acetaldehyde  (chloroplast)
   Genes: Cre10.g423550.t1.1

31. dihydrolipoamide dehydrogenase (E3), chloroplast, EC 1.8.1, 1.8.1.4
   Dihydrolipoamide + NAD+ <=> H+ + Lipoamide + NADH  (chloroplast)
   Genes: Cre01.g016500.t1.1

32. Serine racemase, EC 5.1.1.10, 5.1.1.18
   L-Serine <=> D-Serine  (cytosol)
   Genes: Cre06.g278101.t1.1

33. threonine ammonia-lyase (D-serine)
   D-Serine <=> Pyruvate + Ammonium  (cytosol)
   Genes: Cre06.g278101.t1.1

34. glycine---tRNA ligase
   ATP + Glycine + tRNA(Gly) => AMP + Diphosphate + Glycyl-tRNA(Gly) + H+  (cytosol)
   Genes: Cre10.g433000.t1.1 or Cre05.g233800.t1.2

35. glycine-tRNA aminoacylhydrolase
   Glycyl-tRNA(Gly) + H2O => Glycine + tRNA(Gly)  (cytosol)
   Genes: Cre17.g747297.t1.1 or Cre02.g076600.t1.2

36. serine---tRNA ligase
   ATP + L-Serine + tRNA(Ser) => AMP + Diphosphate + L-Seryl-tRNA(Ser) + H+  (cytosol)
   Genes: Cre02.g082877.t1.1 or Cre03.g189400.t1.2 or Cre02.g082825.t1.1

37. serine-tRNA aminoacylhydrolase
   L-Seryl-tRNA(Ser) + H2O => L-Serine + tRNA(Ser)  (cytosol)
   Genes: Cre17.g747297.t1.1 or Cre02.g076600.t1.2

38. threonine---tRNA ligase
   ATP + L-Threonine + tRNA(Thr) => AMP + Diphosphate + L-Threonyl-tRNA(Thr) + H+  (cytosol)
   Genes: Cre10.g421600.t1.2 or Cre06.g273300.t1.2

39. threonine-tRNA aminoacylhydrolase
   L-Threonyl-tRNA(Thr) + H2O => L-Threonine + tRNA(Thr)  (cytosol)
   Genes: Cre17.g747297.t1.1 or Cre02.g076600.t1.2

Genes: Cre02.g097900.t1.2, Cre09.g387726.t1.1, Cre02.g147302.t1.1, Cre03.g182800.t1.1, Cre16.g650650.t1.1, Cre06.g294650.t1.2, Cre09.g411900.t1.1, Cre06.g293950.t1.2, Cre16.g664550.t1.2, Cre03.g146507.t1.1, Cre16.g689700.t1.1, Cre02.g087300.t1.1, Cre01.g005150.t1.1, Cre10.g423550.t1.1, Cre02.g073200.t1.2, Cre07.g344600.t1.2, Cre07.g344550.t1.2, Cre07.g344400.t1.2, Cre06.g278101.t1.1, Cre09.g389250.t1.2, Cre18.g749847.t1.1, Cre18.g749847.t2.1, Cre12.g559950.t1.2, Cre06.g288700.t1.2, Cre06.g295450.t1.2, Cre12.g534800.t1.1, Cre06.g253350.t1.2, Cre12.g542300.t1.2, Cre10.g451950.t1.2, Cre06.g284700.t1.2, Cre10.g433000.t1.1, Cre05.g233800.t1.2, Cre02.g082200.t1.1, Cre03.g168700.t1.2, Cre07.g331550.t1.2, Cre04.g217959.t1.1, Cre04.g217959.t2.1, Cre02.g082877.t1.1, Cre03.g189400.t1.2, Cre02.g082825.t1.1, Cre10.g451900.t1.1, Cre10.g421600.t1.2, Cre06.g273300.t1.2, Cre17.g747297.t1.1, Cre02.g076600.t1.2, Cre09.g389689.t1.1, Cre10.g458500.t1.2, Cre18.g749447.t1.1, Cre18.g749447.t2.1, Cre02.g109550.t1.2, Cre01.g016500.t1.1